A KEGG organism pathway
Organism: Legionella pneumophila subsp. pneumophila LPE509 (Prokaryotes > Bacteria > other Gammaproteobacteria > Legionella)
The steps and any description are KEGG's general ones. This genome's genes are matched to them by orthology.

Reaction sequence 1
1) L-Aspartate => 4-Phospho-L-aspartate. ATP + L-Aspartate <=> ADP + 4-Phospho-L-aspartate (R00480, EC 2.7.2.4). Catalysed by bifunctional diaminopimelate decarboxylase / aspartate kinase: LPE509_01376.
2) 4-Phospho-L-aspartate => L-Aspartate 4-semialdehyde. L-Aspartate 4-semialdehyde + Orthophosphate + NADP+ <=> 4-Phospho-L-aspartate + NADPH + H+ (R02291, EC 1.2.1.11). Catalysed by aspartate-semialdehyde dehydrogenase: LPE509_00791.
3) L-Aspartate 4-semialdehyde => (2S,4S)-4-Hydroxy-2,3,4,5-tetrahydrodipicolinate. L-Aspartate 4-semialdehyde + Pyruvate <=> (2S,4S)-4-Hydroxy-2,3,4,5-tetrahydrodipicolinate + H2O (R10147, EC 4.3.3.7). Catalysed by 4-hydroxy-tetrahydrodipicolinate synthase: LPE509_00778.
4) (2S,4S)-4-Hydroxy-2,3,4,5-tetrahydrodipicolinate => 2,3,4,5-Tetrahydrodipicolinate. 2,3,4,5-Tetrahydrodipicolinate + NAD+ + H2O <=> (2S,4S)-4-Hydroxy-2,3,4,5-tetrahydrodipicolinate + NADH + H+ (R04198, EC 1.17.1.8). Catalysed by 4-hydroxy-tetrahydrodipicolinate reductase: LPE509_03106. Alternatively: 2,3,4,5-Tetrahydrodipicolinate + NADP+ + H2O <=> (2S,4S)-4-Hydroxy-2,3,4,5-tetrahydrodipicolinate + NADPH + H+ (R04199, EC 1.17.1.8). Catalysed by 4-hydroxy-tetrahydrodipicolinate reductase: LPE509_03106.
5) 2,3,4,5-Tetrahydrodipicolinate => N-Succinyl-2-L-amino-6-oxoheptanedioate. Succinyl-CoA + 2,3,4,5-Tetrahydrodipicolinate + H2O <=> CoA + N-Succinyl-2-L-amino-6-oxoheptanedioate (R04365, EC 2.3.1.117). Catalysed by 2,3,4,5-tetrahydropyridine-2,6-dicarboxylate N-succinyltransferase: LPE509_02325.
6) N-Succinyl-2-L-amino-6-oxoheptanedioate => N-Succinyl-LL-2,6-diaminoheptanedioate. N-Succinyl-LL-2,6-diaminoheptanedioate + 2-Oxoglutarate <=> N-Succinyl-2-L-amino-6-oxoheptanedioate + L-Glutamate (R04475, EC 2.6.1.17). Catalysed by acetylornithine/N-succinyldiaminopimelate aminotransferase: LPE509_00037.
7) N-Succinyl-LL-2,6-diaminoheptanedioate => LL-2,6-Diaminoheptanedioate. N-Succinyl-LL-2,6-diaminoheptanedioate + H2O <=> Succinate + LL-2,6-Diaminoheptanedioate (R02734, EC 3.5.1.18). Catalysed by succinyl-diaminopimelate desuccinylase: LPE509_02326.
8) LL-2,6-Diaminoheptanedioate <=> meso-2,6-Diaminoheptanedioate (R02735, EC 5.1.1.7). Catalysed by diaminopimelate epimerase: LPE509_02868.
9) meso-2,6-Diaminoheptanedioate => L-Lysine. meso-2,6-Diaminoheptanedioate <=> L-Lysine + CO2 (R00451, EC 4.1.1.20). Catalysed by bifunctional diaminopimelate decarboxylase / aspartate kinase: LPE509_01376.

Reaction sequence 2
1) 5-Phospho-alpha-D-ribose 1-diphosphate => 1-(5-Phospho-D-ribosyl)-ATP. 1-(5-Phospho-D-ribosyl)-ATP + Diphosphate <=> ATP + 5-Phospho-alpha-D-ribose 1-diphosphate (R01071, EC 2.4.2.17). Catalysed by ATP phosphoribosyltransferase: LPE509_01966.
2) 1-(5-Phospho-D-ribosyl)-ATP => Phosphoribosyl-AMP. 1-(5-Phospho-D-ribosyl)-ATP + H2O <=> Phosphoribosyl-AMP + Diphosphate (R04035, EC 3.6.1.31). Catalysed by phosphoribosyl-AMP cyclohydrolase / phosphoribosyl-ATP pyrophosphohydrolase: LPE509_01973.
3) Phosphoribosyl-AMP => 5-(5-Phospho-D-ribosylaminoformimino)-1-(5-phosphoribosyl)-imidazole-4-carboxamide. Phosphoribosyl-AMP + H2O <=> 5-(5-Phospho-D-ribosylaminoformimino)-1-(5-phosphoribosyl)-imidazole-4-carboxamide (R04037, EC 3.5.4.19). Catalysed by phosphoribosyl-AMP cyclohydrolase / phosphoribosyl-ATP pyrophosphohydrolase: LPE509_01973.
4) 5-(5-Phospho-D-ribosylaminoformimino)-1-(5-phosphoribosyl)-imidazole-4-carboxamide <=> N-(5'-Phospho-D-1'-ribulosylformimino)-5-amino-1-(5''-phospho-D-ribosyl)-4-imidazolecarboxamide (R04640, EC 5.3.1.16). Catalysed by phosphoribosylformimino-5-aminoimidazole carboxamide ribotide isomerase: LPE509_01971.
5) N-(5'-Phospho-D-1'-ribulosylformimino)-5-amino-1-(5''-phospho-D-ribosyl)-4-imidazolecarboxamide => D-erythro-1-(Imidazol-4-yl)glycerol 3-phosphate. N-(5'-Phospho-D-1'-ribulosylformimino)-5-amino-1-(5''-phospho-D-ribosyl)-4-imidazolecarboxamide + L-Glutamine <=> D-erythro-1-(Imidazol-4-yl)glycerol 3-phosphate + 1-(5'-Phosphoribosyl)-5-amino-4-imidazolecarboxamide + L-Glutamate (R04558, EC 4.3.2.10). Catalysed by imidazole glycerol-phosphate synthase subunit HisF: LPE509_01972, LPE509_02462; imidazole glycerol-phosphate synthase subunit HisH: LPE509_01970, LPE509_02461.
6) D-erythro-1-(Imidazol-4-yl)glycerol 3-phosphate => 3-(Imidazol-4-yl)-2-oxopropyl phosphate. D-erythro-1-(Imidazol-4-yl)glycerol 3-phosphate <=> 3-(Imidazol-4-yl)-2-oxopropyl phosphate + H2O (R03457, EC 4.2.1.19). Catalysed by imidazoleglycerol-phosphate dehydratase / histidinol-phosphatase: LPE509_01969.
7) 3-(Imidazol-4-yl)-2-oxopropyl phosphate => L-Histidinol phosphate. L-Histidinol phosphate + 2-Oxoglutarate <=> 3-(Imidazol-4-yl)-2-oxopropyl phosphate + L-Glutamate (R03243, EC 2.6.1.9). Catalysed by histidinol-phosphate aminotransferase: LPE509_01184, LPE509_01968.
8) L-Histidinol phosphate => L-Histidinol. L-Histidinol phosphate + H2O <=> L-Histidinol + Orthophosphate (R03013, EC 3.1.3.15). Catalysed by imidazoleglycerol-phosphate dehydratase / histidinol-phosphatase: LPE509_01969.
9) L-Histidinol => L-Histidinal. L-Histidinol + NAD+ <=> L-Histidinal + NADH + H+ (R03012, EC 1.1.1.23). Catalysed by histidinol dehydrogenase: LPE509_01967.
10) L-Histidinal => L-Histidine. L-Histidinal + H2O + NAD+ <=> L-Histidine + NADH + H+ (R01163, EC 1.1.1.23). Catalysed by histidinol dehydrogenase: LPE509_01967.

Reaction sequence 3
1) Phosphoenolpyruvate + D-Erythrose 4-phosphate => 2-Dehydro-3-deoxy-D-arabino-heptonate 7-phosphate. Phosphoenolpyruvate + D-Erythrose 4-phosphate + H2O <=> 2-Dehydro-3-deoxy-D-arabino-heptonate 7-phosphate + Orthophosphate (R01826, EC 2.5.1.54). Catalysed by 3-deoxy-7-phosphoheptulonate synthase: LPE509_00520, LPE509_01153, LPE509_03174.
2) 2-Dehydro-3-deoxy-D-arabino-heptonate 7-phosphate => 3-Dehydroquinate. 2-Dehydro-3-deoxy-D-arabino-heptonate 7-phosphate <=> 3-Dehydroquinate + Orthophosphate (R03083, EC 4.2.3.4). Catalysed by 3-dehydroquinate synthase: LPE509_02277.
3) 3-Dehydroquinate => 3-Dehydroshikimate. 3-Dehydroquinate <=> 3-Dehydroshikimate + H2O (R03084, EC 4.2.1.10). Catalysed by 3-dehydroquinate dehydratase II: LPE509_02758.
4) 3-Dehydroshikimate => Shikimate. Shikimate + NADP+ <=> 3-Dehydroshikimate + NADPH + H+ (R02413, EC 1.1.1.25). Catalysed by shikimate dehydrogenase: LPE509_00223.
5) Shikimate => Shikimate 3-phosphate. ATP + Shikimate <=> ADP + Shikimate 3-phosphate (R02412, EC 2.7.1.71). Catalysed by shikimate kinase: LPE509_02278.
6) Shikimate 3-phosphate => 5-O-(1-Carboxyvinyl)-3-phosphoshikimate. Phosphoenolpyruvate + Shikimate 3-phosphate <=> Orthophosphate + 5-O-(1-Carboxyvinyl)-3-phosphoshikimate (R03460, EC 2.5.1.19). Catalysed by 3-phosphoshikimate 1-carboxyvinyltransferase: LPE509_01784.
7) 5-O-(1-Carboxyvinyl)-3-phosphoshikimate => Chorismate. 5-O-(1-Carboxyvinyl)-3-phosphoshikimate <=> Chorismate + Orthophosphate (R01714, EC 4.2.3.5). Catalysed by chorismate synthase: LPE509_00790.

Reaction sequence 4
1) Chorismate => Anthranilate. Chorismate + Ammonia <=> Anthranilate + Pyruvate + H2O (R00985, EC 4.1.3.27). Catalysed by anthranilate synthase component II: LPE509_02381; anthranilate synthase: LPE509_01457. Alternatively: Chorismate + L-Glutamine <=> Anthranilate + Pyruvate + L-Glutamate (R00986, EC 4.1.3.27). Catalysed by anthranilate synthase component II: LPE509_02381; anthranilate synthase: LPE509_01457.
2) Anthranilate => N-(5-Phospho-D-ribosyl)anthranilate. N-(5-Phospho-D-ribosyl)anthranilate + Diphosphate <=> Anthranilate + 5-Phospho-alpha-D-ribose 1-diphosphate (R01073, EC 2.4.2.18). Catalysed by anthranilate phosphoribosyltransferase: LPE509_02382.
3) N-(5-Phospho-D-ribosyl)anthranilate <=> 1-(2-Carboxyphenylamino)-1-deoxy-D-ribulose 5-phosphate (R03509, EC 5.3.1.24). Catalysed by phosphoribosylanthranilate isomerase: LPE509_01903.
4) 1-(2-Carboxyphenylamino)-1-deoxy-D-ribulose 5-phosphate => Indoleglycerol phosphate. 1-(2-Carboxyphenylamino)-1-deoxy-D-ribulose 5-phosphate <=> Indoleglycerol phosphate + CO2 + H2O (R03508, EC 4.1.1.48). Catalysed by indole-3-glycerol phosphate synthase: LPE509_02383.
5) Indoleglycerol phosphate => L-Tryptophan. L-Serine + Indoleglycerol phosphate <=> L-Tryptophan + D-Glyceraldehyde 3-phosphate + H2O (R02722, EC 4.2.1.20). Catalysed by tryptophan synthase alpha chain: LPE509_01901; tryptophan synthase beta chain: LPE509_01902.

Reaction sequence 5
1) Glycerone phosphate <=> D-Glyceraldehyde 3-phosphate. D-Glyceraldehyde 3-phosphate <=> Glycerone phosphate (R01015, EC 5.3.1.1). Catalysed by triosephosphate isomerase (TIM): LPE509_00238.
2) D-Glyceraldehyde 3-phosphate <=> 3-Phospho-D-glyceroyl phosphate. D-Glyceraldehyde 3-phosphate + Orthophosphate + NAD+ <=> 3-Phospho-D-glyceroyl phosphate + NADH + H+ (R01061, EC 1.2.1.12). Catalysed by glyceraldehyde 3-phosphate dehydrogenase (phosphorylating): LPE509_03098.
3) 3-Phospho-D-glyceroyl phosphate <=> 3-Phospho-D-glycerate. ATP + 3-Phospho-D-glycerate <=> ADP + 3-Phospho-D-glyceroyl phosphate (R01512, EC 2.7.2.3). Catalysed by phosphoglycerate kinase: LPE509_03099.
4) 3-Phospho-D-glycerate <=> 2-Phospho-D-glycerate. 2-Phospho-D-glycerate <=> 3-Phospho-D-glycerate (R01518, EC 5.4.2.12). Catalysed by 2,3-bisphosphoglycerate-independent phosphoglycerate mutase: LPE509_02716.
5) 2-Phospho-D-glycerate <=> Phosphoenolpyruvate. 2-Phospho-D-glycerate <=> Phosphoenolpyruvate + H2O (R00658, EC 4.2.1.11). Catalysed by enolase 1/2/3: LPE509_01141.
6) Phosphoenolpyruvate => Pyruvate. ATP + Pyruvate <=> ADP + Phosphoenolpyruvate (R00200, EC 2.7.1.40). Catalysed by pyruvate kinase: LPE509_03100.

Reaction sequence 6
1) Oxaloacetate + Acetyl-CoA => Citrate. Citrate + CoA <=> Acetyl-CoA + H2O + Oxaloacetate (R00351, EC 2.3.3.1, 2.3.3.5). Catalysed by citrate synthase: LPE509_01788; 2-methylcitrate synthase: LPE509_01672.
2) Citrate => Isocitrate. Citrate <=> cis-Aconitate + H2O (R01325, EC 4.2.1.3). Catalysed by aconitate hydratase A / 2-methylisocitrate dehydratase: LPE509_01503. Then: Isocitrate <=> cis-Aconitate + H2O (R01900, EC 4.2.1.3). Catalysed by aconitate hydratase A / 2-methylisocitrate dehydratase: LPE509_01503. Alternatively: Citrate <=> Isocitrate (R01324, EC 4.2.1.3). Catalysed by aconitate hydratase A / 2-methylisocitrate dehydratase: LPE509_01503.
3) Isocitrate => 2-Oxoglutarate. Isocitrate + NADP+ <=> Oxalosuccinate + NADPH + H+ (R01899, EC 1.1.1.42). Catalysed by isocitrate dehydrogenase: LPE509_02401. Then: Oxalosuccinate <=> 2-Oxoglutarate + CO2 (R00268, EC 1.1.1.42). Catalysed by isocitrate dehydrogenase: LPE509_02401. Alternatively: Isocitrate + NADP+ <=> 2-Oxoglutarate + CO2 + NADPH + H+ (R00267, EC 1.1.1.42). Catalysed by isocitrate dehydrogenase: LPE509_02401.

Reaction sequence 7
1) L-Glutamate => L-Glutamyl 5-phosphate. ATP + L-Glutamate <=> ADP + L-Glutamyl 5-phosphate (R00239, EC 2.7.2.11). Catalysed by glutamate 5-kinase: LPE509_01589.
2) L-Glutamyl 5-phosphate => L-Glutamate 5-semialdehyde. L-Glutamate 5-semialdehyde + Orthophosphate + NADP+ <=> L-Glutamyl 5-phosphate + NADPH + H+ (R03313, EC 1.2.1.41). Catalysed by glutamate-5-semialdehyde dehydrogenase: LPE509_01590.
3) L-Glutamate 5-semialdehyde => (S)-1-Pyrroline-5-carboxylate. L-Glutamate 5-semialdehyde <=> (S)-1-Pyrroline-5-carboxylate + H2O (R03314). Non-enzymatic.
4) (S)-1-Pyrroline-5-carboxylate => L-Proline. L-Proline + NADP+ <=> (S)-1-Pyrroline-5-carboxylate + NADPH + H+ (R01251, EC 1.5.1.2). Catalysed by pyrroline-5-carboxylate reductase: LPE509_01165.

Reaction sequence 8
1) Carbamoyl phosphate + L-Ornithine => L-Citrulline. Carbamoyl phosphate + L-Ornithine <=> Orthophosphate + L-Citrulline (R01398, EC 2.1.3.3). Catalysed by ornithine carbamoyltransferase: LPE509_02721.
2) L-Citrulline + L-Aspartate => N-(L-Arginino)succinate. ATP + L-Citrulline + L-Aspartate <=> AMP + Diphosphate + N-(L-Arginino)succinate (R01954, EC 6.3.4.5). Catalysed by argininosuccinate synthase: LPE509_02723.
3) N-(L-Arginino)succinate => L-Arginine + Fumarate. N-(L-Arginino)succinate <=> Fumarate + L-Arginine (R01086, EC 4.3.2.1). Catalysed by argininosuccinate lyase: LPE509_02722.

Reaction sequence 9 (genes listed for only part of it)
1) D-Fructose 6-phosphate + D-Glyceraldehyde 3-phosphate <=> D-Erythrose 4-phosphate + D-Xylulose 5-phosphate (R01067, EC 2.2.1.1). Catalysed by transketolase: LPE509_03097.
2) D-Erythrose 4-phosphate + D-Fructose 6-phosphate <=> Sedoheptulose 7-phosphate + D-Glyceraldehyde 3-phosphate. Reaction R08575. No gene is listed for this step.
3) Sedoheptulose 7-phosphate + D-Glyceraldehyde 3-phosphate <=> D-Ribose 5-phosphate + D-Xylulose 5-phosphate (R01641, EC 2.2.1.1). Catalysed by transketolase: LPE509_03097.
4) D-Xylulose 5-phosphate <=> D-Ribulose 5-phosphate. D-Ribulose 5-phosphate <=> D-Xylulose 5-phosphate (R01529, EC 5.1.3.1). Catalysed by ribulose-phosphate 3-epimerase: LPE509_02549.
5) D-Ribulose 5-phosphate <=> D-Ribose 5-phosphate. D-Ribose 5-phosphate <=> D-Ribulose 5-phosphate (R01056, EC 5.3.1.6). Catalysed by ribose 5-phosphate isomerase A: LPE509_03145.

Reaction sequence 10 (genes listed for only part of it)
1) L-Glutamate => N-Acetyl-L-glutamate. Reaction R00259. No gene is listed for this step.
2) N-Acetyl-L-glutamate => N-Acetyl-L-glutamate 5-phosphate. Reaction R02649. No gene is listed for this step.
3) N-Acetyl-L-glutamate 5-phosphate => N-Acetyl-L-glutamate 5-semialdehyde. Reaction R03443. No gene is listed for this step.
4) N-Acetyl-L-glutamate 5-semialdehyde => N-Acetylornithine. N-Acetylornithine + 2-Oxoglutarate <=> N-Acetyl-L-glutamate 5-semialdehyde + L-Glutamate (R02283, EC 2.6.1.11). Catalysed by acetylornithine/N-succinyldiaminopimelate aminotransferase: LPE509_00037.
5) N-Acetylornithine + Carbamoyl phosphate => N-Acetyl-L-citrulline. Reaction R07245. No gene is listed for this step.
6) N-Acetyl-L-citrulline => L-Citrulline. N-Acetyl-L-citrulline + H2O <=> Acetate + L-Citrulline (R09107, EC 3.5.1.16). Catalysed by acetylornithine deacetylase: LPE509_02003.
7) L-Citrulline + L-Aspartate => N-(L-Arginino)succinate. Reaction R01954 (LPE509_02723), as in step 2 of reaction sequence 8.
8) N-(L-Arginino)succinate => L-Arginine + Fumarate. Reaction R01086 (LPE509_02722), as in step 3 of reaction sequence 8.

Further reactions
* L-Cystathionine => L-Homocysteine. L-Cystathionine + H2O <=> L-Homocysteine + Ammonia + Pyruvate (R01286, EC 4.4.1.13). Catalysed by cysteine-S-conjugate beta-lyase: LPE509_02323.
* L-Methionine => S-Adenosyl-L-methionine. Orthophosphate + Diphosphate + S-Adenosyl-L-methionine <=> ATP + L-Methionine + H2O (R00177, EC 2.5.1.6). Catalysed by S-adenosylmethionine synthetase: LPE509_01158.
* N-Acetylornithine => L-Ornithine. N-Acetylornithine + H2O <=> Acetate + L-Ornithine (R00669, EC 3.5.1.16). Catalysed by acetylornithine deacetylase: LPE509_02003.
* O-Phospho-L-homoserine => L-Threonine. O-Phospho-L-homoserine + H2O <=> L-Threonine + Orthophosphate (R01466, EC 4.2.3.1). Catalysed by threonine synthase: LPE509_01553.
* D-Fructose 6-phosphate <=> D-Fructose 1,6-bisphosphate. ATP + D-Fructose 6-phosphate <=> ADP + D-Fructose 1,6-bisphosphate (R00756, EC 2.7.1.11). Catalysed by ATP-dependent phosphofructokinase / diphosphate-dependent phosphofructokinase: LPE509_01277.
* D-Fructose 1,6-bisphosphate <=> D-Glyceraldehyde 3-phosphate. D-Fructose 1,6-bisphosphate <=> Glycerone phosphate + D-Glyceraldehyde 3-phosphate (R01068, EC 4.1.2.13). Catalysed by fructose-bisphosphate aldolase, class I: LPE509_02750.
* 3-Phosphonooxypyruvate <=> O-Phospho-L-serine. O-Phospho-L-serine + 2-Oxoglutarate <=> 3-Phosphonooxypyruvate + L-Glutamate (R04173, EC 2.6.1.52). Catalysed by phosphoserine aminotransferase: LPE509_01785.
* Prephenate => Phenylpyruvate. Prephenate <=> Phenylpyruvate + H2O + CO2 (R01373, EC 4.2.1.51). Catalysed by prephenate dehydratase: LPE509_00519.
* Phenylpyruvate => L-Phenylalanine. L-Phenylalanine + 2-Oxoglutarate <=> Phenylpyruvate + L-Glutamate (R00694, EC 2.6.1.1, 2.6.1.9). Catalysed by aspartate aminotransferase: LPE509_00517, LPE509_03168; histidinol-phosphate aminotransferase: LPE509_01184, LPE509_01968.
* 3-(4-Hydroxyphenyl)pyruvate => L-Tyrosine. L-Tyrosine + 2-Oxoglutarate <=> 3-(4-Hydroxyphenyl)pyruvate + L-Glutamate (R00734, EC 2.6.1.1, 2.6.1.9). Catalysed by aspartate aminotransferase: LPE509_00517, LPE509_03168; histidinol-phosphate aminotransferase: LPE509_01184, LPE509_01968.
* L-Arogenate => L-Phenylalanine. L-Arogenate <=> L-Phenylalanine + H2O + CO2 (R00691, EC 4.2.1.51). Catalysed by prephenate dehydratase: LPE509_00519.
* O-Acetyl-L-serine + Hydrogen sulfide => L-Cysteine. O-Acetyl-L-serine + Hydrogen sulfide <=> L-Cysteine + Acetate (R00897, EC 2.5.1.47). Catalysed by cysteine synthase: LPE509_00054.
* D-Ribose 5-phosphate => 5-Phospho-alpha-D-ribose 1-diphosphate. ATP + D-Ribose 5-phosphate <=> AMP + 5-Phospho-alpha-D-ribose 1-diphosphate (R01049, EC 2.7.6.1). Catalysed by ribose-phosphate pyrophosphokinase: LPE509_01086, LPE509_02167, LPE509_02672.
* Pyruvate => Oxaloacetate. ATP + Pyruvate + HCO3- <=> ADP + Orthophosphate + Oxaloacetate (R00344, EC 6.4.1.1). Catalysed by pyruvate carboxylase subunit A: LPE509_00366; pyruvate carboxylase subunit B: LPE509_02757.
* L-Aspartate <=> Oxaloacetate. L-Aspartate + 2-Oxoglutarate <=> Oxaloacetate + L-Glutamate (R00355, EC 2.6.1.1). Catalysed by aspartate aminotransferase: LPE509_00517, LPE509_03168.
* L-Aspartate => L-Asparagine. ATP + L-Aspartate + L-Glutamine + H2O <=> AMP + Diphosphate + L-Asparagine + L-Glutamate (R00578, EC 6.3.5.4). Catalysed by asparagine synthase (glutamine-hydrolysing): LPE509_00060.
* L-Glutamate => L-Glutamine. ATP + L-Glutamate + Ammonia <=> ADP + Orthophosphate + L-Glutamine (R00253, EC 6.3.1.2). Catalysed by glutamine synthetase: LPE509_00838, LPE509_01839.
* Glycine <=> L-Serine. 5,10-Methylenetetrahydrofolate + Glycine + H2O <=> Tetrahydrofolate + L-Serine (R00945, EC 2.1.2.1). Catalysed by glycine hydroxymethyltransferase: LPE509_02487.
* L-Serine => Pyruvate. L-Serine <=> Pyruvate + Ammonia (R00220, EC 4.3.1.17). Catalysed by L-serine dehydratase: LPE509_02424.
* (S)-1-Pyrroline-5-carboxylate => L-Proline. L-Proline + NAD+ <=> (S)-1-Pyrroline-5-carboxylate + NADH + H+ (R01248, EC 1.5.1.2). Catalysed by pyrroline-5-carboxylate reductase: LPE509_01165.
* O-Phospho-L-serine => L-Cysteine. O-Phospho-L-serine + Hydrogen sulfide <=> L-Cysteine + Orthophosphate (R07274, EC 2.5.1.47). Catalysed by cysteine synthase: LPE509_00054.
* L-Phenylalanine => L-Tyrosine. Tetrahydrobiopterin + L-Phenylalanine + Oxygen <=> Dihydrobiopterin + L-Tyrosine + H2O (R01795, EC 1.14.16.1). Catalysed by phenylalanine-4-hydroxylase: LPE509_00385.
* L-Histidinol => L-Histidine. L-Histidinol + 2 NAD+ + H2O <=> L-Histidine + 2 NADH + 2 H+ (R01158, EC 1.1.1.23). Catalysed by histidinol dehydrogenase: LPE509_01967.

Name of this pathway: Biosynthesis of amino acids - Legionella pneumophila subsp. pneumophila LPE509
KEGG pathway lpu01230
Class: Pathway map

This map presents a modular architecture of the biosynthesis pathways of twenty amino acids, which may be viewed as consisting of the core part and its extensions. The core part is the KEGG module for conversion of three-carbon compounds from glyceraldehyde-3P to pyruvate, together with the pathways around serine and glycine. This KEGG module is the most conserved one in the KEGG MODULE database and is found in almost all the completely sequenced genomes. The extensions are the pathways containing the reaction modules RM001, RM033, RM032, and RM002 for biosynthesis of branched-chain amino acids (left) and basic amino acids (bottom), and the pathways for biosynthesis of histidine and aromatic amino acids (top right). It is interesting to note that the so-called essential amino acids that cannot be synthesized in human and other organisms generally appear in these extensions. Furthermore, the bottom extension of basic amino acids appears to be most divergent containing multiple pathways for lysine biosynthesis and multiple gene sets for arginine biosynthesis.

Modules complete in this genome
* Shikimate pathway, phosphoenolpyruvate + erythrose-4P => chorismate (M00022)
* Tryptophan biosynthesis, chorismate => tryptophan (M00023)
* Histidine biosynthesis, PRPP => histidine (M00026)
* Citrate cycle, first carbon oxidation, oxaloacetate => 2-oxoglutarate (M00010)
* Glycolysis, core module involving three-carbon compounds (M00002)
* PRPP biosynthesis, ribose-5P => PRPP (M00005)
* Proline biosynthesis, glutamate => proline (M00015)
* Lysine biosynthesis, succinyl-DAP pathway, aspartate => lysine (M00016)
* Arginine biosynthesis, ornithine => arginine (M00844)
